One subsystem of bin51.mdl (vicru93/Community-scale-metabolic-modelling-in-AD), a genome-scale metabolic model of an organism or community that the file does not name: 63 reactions and 129 genes.
The model file names no subsystems; reactions are grouped by the subsystem or pathway that their identifiers have in BiGG, VMH, KEGG or MetaCyc, so a group may be only a fragment of its pathway.

reaction | equation | compartment | EC | gene rule | PMID
Transport of dicarboxylates, extracellular | H+ [extracellular space] + Fumarate [extracellular space] ⇌ H+ [cytosol] + Fumarate [cytosol] | several | 2.A.56.-.- | bin51.fa_assembly.RAST.CDS.2334 and bin51.fa_assembly.RAST.CDS.2384 and bin51.fa_assembly.RAST.CDS.2384_mRNA and bin51.fa_assembly.RAST.CDS.2524_mRNA and bin51.fa_assembly.RAST.CDS.2447_mRNA and bin51.fa_assembly.RAST.CDS.2050 and bin51.fa_assembly.RAST.CDS.1919 and bin51.fa_assembly.RAST.CDS.992 and bin51.fa_assembly.RAST.CDS.2524 and bin51.fa_assembly.RAST.CDS.1986_mRNA and bin51.fa_assembly.RAST.CDS.1891_mRNA and bin51.fa_assembly.RAST.CDS.996_mRNA and bin51.fa_assembly.RAST.CDS.946_mRNA and bin51.fa_assembly.RAST.CDS.1891 and bin51.fa_assembly.RAST.CDS.736 and bin51.fa_assembly.RAST.CDS.1882_mRNA and bin51.fa_assembly.RAST.CDS.909_mRNA and bin51.fa_assembly.RAST.CDS.1986 and bin51.fa_assembly.RAST.CDS.1830 and bin51.fa_assembly.RAST.CDS.1056 and bin51.fa_assembly.RAST.CDS.736_mRNA and bin51.fa_assembly.RAST.CDS.2447 and bin51.fa_assembly.RAST.CDS.1882 and bin51.fa_assembly.RAST.CDS.1830_mRNA and bin51.fa_assembly.RAST.CDS.996 and bin51.fa_assembly.RAST.CDS.909 and bin51.fa_assembly.RAST.CDS.1919_mRNA and bin51.fa_assembly.RAST.CDS.946 and bin51.fa_assembly.RAST.CDS.2050_mRNA and bin51.fa_assembly.RAST.CDS.2334_mRNA and bin51.fa_assembly.RAST.CDS.1056_mRNA and bin51.fa_assembly.RAST.CDS.992_mRNA | -
L-methionine R-oxide transport via ABC system | H2O [cytosol] + ATP [cytosol] + L-methionine R-oxide [extracellular space] → ADP [cytosol] + Phosphate [cytosol] + H+ [cytosol] + L-methionine R-oxide [cytosol] | several | - | bin51.fa_assembly.RAST.CDS.2274 and bin51.fa_assembly.RAST.CDS.2272 and bin51.fa_assembly.RAST.CDS.2274_mRNA and bin51.fa_assembly.RAST.CDS.2272_mRNA | -
Lead (Pb+2) ABC transporter | H2O [cytosol] + ATP [cytosol] + Pb [cytosol] → ADP [cytosol] + Phosphate [cytosol] + H+ [cytosol] + Pb [extracellular space] | several | - | bin51.fa_assembly.RAST.CDS.1231 and bin51.fa_assembly.RAST.CDS.2262 and bin51.fa_assembly.RAST.CDS.2276 | -
oligopeptide-transporting ATPase | H2O [cytosol] + ATP [cytosol] + L-alanylglycine [extracellular space] → ADP [cytosol] + Phosphate [cytosol] + H+ [cytosol] + L-alanylglycine [cytosol] | several | 3.6.3.23 | bin51.fa_assembly.RAST.CDS.1722 and bin51.fa_assembly.RAST.CDS.1106_mRNA and bin51.fa_assembly.RAST.CDS.1722_mRNA and bin51.fa_assembly.RAST.CDS.1106 | -
Dipeptide transport via ABC system (ala-thr) | H2O [cytosol] + ATP [cytosol] + ala-L-Thr-L [extracellular space] → ADP [cytosol] + Phosphate [cytosol] + H+ [cytosol] + ala-L-Thr-L [cytosol] | several | 3.A.1.5.- | bin51.fa_assembly.RAST.CDS.1722 and bin51.fa_assembly.RAST.CDS.1106_mRNA and bin51.fa_assembly.RAST.CDS.1722_mRNA and bin51.fa_assembly.RAST.CDS.1106 | -
Dipeptide transport via ABC system (ala-glu) | H2O [cytosol] + ATP [cytosol] + ala-L-glu-L [extracellular space] → ADP [cytosol] + Phosphate [cytosol] + H+ [cytosol] + ala-L-glu-L [cytosol] | several | 3.A.1.5.- | bin51.fa_assembly.RAST.CDS.1722 and bin51.fa_assembly.RAST.CDS.1106_mRNA and bin51.fa_assembly.RAST.CDS.1722_mRNA and bin51.fa_assembly.RAST.CDS.1106 | -
salicin transport via PEP:Pyr PTS | Phosphoenolpyruvate [cytosol] + Salicin [extracellular space] ⇌ Pyruvate [cytosol] + Salicin-6P [cytosol] | several | - | bin51.fa_assembly.RAST.CDS.777 and bin51.fa_assembly.RAST.CDS.777_mRNA | -
D-glucosamine transport via PEP:Pyr PTS | Phosphoenolpyruvate [cytosol] + GLUM [extracellular space] ⇌ Pyruvate [cytosol] + D-Glucosamine phosphate [cytosol] | several | - | bin51.fa_assembly.RAST.CDS.777 and bin51.fa_assembly.RAST.CDS.777_mRNA | -
D-fructose transport via PEP:Pyr PTS | Phosphoenolpyruvate [cytosol] + D-Fructose [extracellular space] ⇌ Pyruvate [cytosol] + D-fructose-1-phosphate [cytosol] | several | - | bin51.fa_assembly.RAST.CDS.777 and bin51.fa_assembly.RAST.CDS.777_mRNA | -
mannitol transport via PEP:Pyr PTS | Phosphoenolpyruvate [cytosol] + D-Mannitol [extracellular space] ⇌ Pyruvate [cytosol] + D-mannitol-1-phosphate [cytosol] | several | - | bin51.fa_assembly.RAST.CDS.777 and bin51.fa_assembly.RAST.CDS.777_mRNA | -
maltose transport via PEP:Pyr PTS | Phosphoenolpyruvate [cytosol] + Maltose [extracellular space] ⇌ Pyruvate [cytosol] + maltose-6-phosphate [cytosol] | several | - | bin51.fa_assembly.RAST.CDS.777 and bin51.fa_assembly.RAST.CDS.777_mRNA | -
N-Acetyl-D-glucosamine transport via PEP:Pyr PTS | Phosphoenolpyruvate [cytosol] + N-Acetyl-D-glucosamine [extracellular space] ⇌ Pyruvate [cytosol] + N-Acetyl-D-glucosamine 6-phosphate [cytosol] | several | - | bin51.fa_assembly.RAST.CDS.777 and bin51.fa_assembly.RAST.CDS.777_mRNA | -
D-mannose transport via PEP:Pyr PTS | Phosphoenolpyruvate [cytosol] + D-Mannose [extracellular space] ⇌ Pyruvate [cytosol] + D-mannose-6-phosphate [cytosol] | several | - | bin51.fa_assembly.RAST.CDS.777 and bin51.fa_assembly.RAST.CDS.777_mRNA | -
oligopeptide-transporting ATPase | H2O [cytosol] + ATP [cytosol] + Cys-Gly [extracellular space] → ADP [cytosol] + Phosphate [cytosol] + H+ [cytosol] + Cys-Gly [cytosol] | several | 3.6.3.23 | bin51.fa_assembly.RAST.CDS.1722 and bin51.fa_assembly.RAST.CDS.1722_mRNA and bin51.fa_assembly.RAST.CDS.1106 and bin51.fa_assembly.RAST.CDS.1107 and bin51.fa_assembly.RAST.CDS.1677 and bin51.fa_assembly.RAST.CDS.1106_mRNA and bin51.fa_assembly.RAST.CDS.1676 and bin51.fa_assembly.RAST.CDS.1108 | -
nickel transport via ABC system | H2O [cytosol] + ATP [cytosol] + Ni2+ [extracellular space] → ADP [cytosol] + Phosphate [cytosol] + H+ [cytosol] + Ni2+ [cytosol] | several | 3.6.3.24 | bin51.fa_assembly.RAST.CDS.1720 and bin51.fa_assembly.RAST.CDS.612_mRNA and bin51.fa_assembly.RAST.CDS.611 and bin51.fa_assembly.RAST.CDS.611_mRNA and bin51.fa_assembly.RAST.CDS.612 | -
oligopeptide-transporting ATPase | H2O [cytosol] + ATP [cytosol] + Gly-Met [extracellular space] → ADP [cytosol] + Phosphate [cytosol] + H+ [cytosol] + Gly-Met [cytosol] | several | 3.6.3.23 | bin51.fa_assembly.RAST.CDS.1722 and bin51.fa_assembly.RAST.CDS.1106_mRNA and bin51.fa_assembly.RAST.CDS.1722_mRNA and bin51.fa_assembly.RAST.CDS.1106 | -
nonpolar-amino-acid-transporting ATPase | H2O [cytosol] + ATP [cytosol] + L-Methionine [extracellular space] → ADP [cytosol] + Phosphate [cytosol] + L-Methionine [cytosol] + H+ [cytosol] | several | 3.6.3.22 | bin51.fa_assembly.RAST.CDS.2272 and bin51.fa_assembly.RAST.CDS.2274_mRNA and bin51.fa_assembly.RAST.CDS.2273 and bin51.fa_assembly.RAST.CDS.2274 and bin51.fa_assembly.RAST.CDS.2272_mRNA | -
Hexadecanoate transport via proton symport | H+ [extracellular space] + Palmitate [extracellular space] ⇌ H+ [cytosol] + Palmitate [cytosol] | several | - | bin51.fa_assembly.RAST.CDS.1353 and bin51.fa_assembly.RAST.CDS.1353_mRNA | -
oligopeptide-transporting ATPase | H2O [cytosol] + ATP [cytosol] + ala-L-asp-L [extracellular space] → ADP [cytosol] + Phosphate [cytosol] + H+ [cytosol] + ala-L-asp-L [cytosol] | several | 3.6.3.23 | bin51.fa_assembly.RAST.CDS.1722 and bin51.fa_assembly.RAST.CDS.1106_mRNA and bin51.fa_assembly.RAST.CDS.1722_mRNA and bin51.fa_assembly.RAST.CDS.1106 | -
Gly-Phe ABC transporters | H2O [cytosol] + ATP [cytosol] + Gly-Phe [extracellular space] → ADP [cytosol] + Phosphate [cytosol] + H+ [cytosol] + Gly-Phe [cytosol] | several | 3.A.1.5.- | bin51.fa_assembly.RAST.CDS.1722 and bin51.fa_assembly.RAST.CDS.1106_mRNA and bin51.fa_assembly.RAST.CDS.1722_mRNA and bin51.fa_assembly.RAST.CDS.1106 | -
spermidine transport via ABC system | H2O [cytosol] + ATP [cytosol] + Spermidine [extracellular space] → ADP [cytosol] + Phosphate [cytosol] + H+ [cytosol] + Spermidine [cytosol] | several | 3.6.3.31 | bin51.fa_assembly.RAST.CDS.1201_mRNA and bin51.fa_assembly.RAST.CDS.1745_mRNA and bin51.fa_assembly.RAST.CDS.755_mRNA and bin51.fa_assembly.RAST.CDS.1745 and bin51.fa_assembly.RAST.CDS.755 and bin51.fa_assembly.RAST.CDS.1201 | -
D-methionine transport via ABC system | H2O [cytosol] + ATP [cytosol] + D-Methionine [extracellular space] → ADP [cytosol] + Phosphate [cytosol] + H+ [cytosol] + D-Methionine [cytosol] | several | 7.4.2.j | bin51.fa_assembly.RAST.CDS.2274 and bin51.fa_assembly.RAST.CDS.2272 and bin51.fa_assembly.RAST.CDS.2274_mRNA and bin51.fa_assembly.RAST.CDS.2272_mRNA | -
Gly-Cys ABC transporters | H2O [cytosol] + ATP [cytosol] + Gly-Cys [extracellular space] → ADP [cytosol] + Phosphate [cytosol] + H+ [cytosol] + Gly-Cys [cytosol] | several | 3.A.1.5.- | bin51.fa_assembly.RAST.CDS.2460 and bin51.fa_assembly.RAST.CDS.1722 and bin51.fa_assembly.RAST.CDS.1722_mRNA and bin51.fa_assembly.RAST.CDS.1110 and bin51.fa_assembly.RAST.CDS.1106 and bin51.fa_assembly.RAST.CDS.1109 and bin51.fa_assembly.RAST.CDS.1675 and bin51.fa_assembly.RAST.CDS.609 and bin51.fa_assembly.RAST.CDS.610 and bin51.fa_assembly.RAST.CDS.1106_mRNA and bin51.fa_assembly.RAST.CDS.1674 | -
Xanthine ion-coupled transport | H+ [extracellular space] + XAN [extracellular space] ⇌ H+ [cytosol] + XAN [cytosol] | several | 2.A.40.-.- | bin51.fa_assembly.RAST.CDS.737_mRNA and bin51.fa_assembly.RAST.CDS.738 and bin51.fa_assembly.RAST.CDS.737 and bin51.fa_assembly.RAST.CDS.738_mRNA | -
oligopeptide-transporting ATPase | H2O [cytosol] + ATP [cytosol] + Gly-Gln [extracellular space] → ADP [cytosol] + Phosphate [cytosol] + H+ [cytosol] + Gly-Gln [cytosol] | several | 3.6.3.23 | bin51.fa_assembly.RAST.CDS.1722 and bin51.fa_assembly.RAST.CDS.1106_mRNA and bin51.fa_assembly.RAST.CDS.1722_mRNA and bin51.fa_assembly.RAST.CDS.1106 | -
riboflavin transport in via proton symport | H+ [extracellular space] + Riboflavin [extracellular space] ⇌ H+ [cytosol] + Riboflavin [cytosol] | several | - | bin51.fa_assembly.RAST.CDS.2307 and bin51.fa_assembly.RAST.CDS.2307_mRNA | -
L-arabinose transport via ABC system | H2O [cytosol] + ATP [cytosol] + L-Arabinose [extracellular space] → ADP [cytosol] + Phosphate [cytosol] + H+ [cytosol] + L-Arabinose [cytosol] | several | - | bin51.fa_assembly.RAST.CDS.1481 and bin51.fa_assembly.RAST.CDS.1481_mRNA and bin51.fa_assembly.RAST.CDS.1480_mRNA and bin51.fa_assembly.RAST.CDS.1480 | -
monosaccharide-transporting ATPase | H2O [cytosol] + ATP [cytosol] + Thyminose [extracellular space] → ADP [cytosol] + Phosphate [cytosol] + H+ [cytosol] + Thyminose [cytosol] | several | 3.6.3.17 | bin51.fa_assembly.RAST.CDS.81 and bin51.fa_assembly.RAST.CDS.81_mRNA | -
Maltose-ABC transport | H2O [cytosol] + ATP [cytosol] + Maltose [extracellular space] → ADP [cytosol] + Phosphate [cytosol] + H+ [cytosol] + Maltose [cytosol] | several | 3.6.3.18, 3.6.3.19 | bin51.fa_assembly.RAST.CDS.1203_mRNA and bin51.fa_assembly.RAST.CDS.1203 and bin51.fa_assembly.RAST.CDS.1199 and bin51.fa_assembly.RAST.CDS.1199_mRNA and bin51.fa_assembly.RAST.CDS.1623_mRNA and bin51.fa_assembly.RAST.CDS.1623 | -
Gly-Try ABC transporters | H2O [cytosol] + ATP [cytosol] + Gly-Tyr [extracellular space] → ADP [cytosol] + Phosphate [cytosol] + H+ [cytosol] + Gly-Tyr [cytosol] | several | 3.A.1.5.- | bin51.fa_assembly.RAST.CDS.1722 and bin51.fa_assembly.RAST.CDS.1106_mRNA and bin51.fa_assembly.RAST.CDS.1722_mRNA and bin51.fa_assembly.RAST.CDS.1106 | -
nonpolar-amino-acid-transporting ATPase | H2O [cytosol] + ATP [cytosol] + L-Proline [extracellular space] → ADP [cytosol] + Phosphate [cytosol] + H+ [cytosol] + L-Proline [cytosol] | several | 3.6.3.22 | bin51.fa_assembly.RAST.CDS.1477 and bin51.fa_assembly.RAST.CDS.1476 and bin51.fa_assembly.RAST.CDS.1478 | -
Tetradecanoate transport via proton symport | H+ [extracellular space] + Myristic acid [extracellular space] ⇌ H+ [cytosol] + Myristic acid [cytosol] | several | - | bin51.fa_assembly.RAST.CDS.1353 and bin51.fa_assembly.RAST.CDS.1353_mRNA | -
L-methionine S-oxide transport via ABC system | H2O [cytosol] + ATP [cytosol] + L-Methionine S-oxide [extracellular space] → ADP [cytosol] + Phosphate [cytosol] + H+ [cytosol] + L-Methionine S-oxide [cytosol] | several | - | bin51.fa_assembly.RAST.CDS.2274 and bin51.fa_assembly.RAST.CDS.2272 and bin51.fa_assembly.RAST.CDS.2274_mRNA and bin51.fa_assembly.RAST.CDS.2272_mRNA | -
oligopeptide-transporting ATPase | H2O [cytosol] + ATP [cytosol] + Ala-Leu [extracellular space] → ADP [cytosol] + Phosphate [cytosol] + H+ [cytosol] + Ala-Leu [cytosol] | several | 3.6.3.23 | bin51.fa_assembly.RAST.CDS.1722 and bin51.fa_assembly.RAST.CDS.1106_mRNA and bin51.fa_assembly.RAST.CDS.1722_mRNA and bin51.fa_assembly.RAST.CDS.1106 | -
oligopeptide-transporting ATPase | H2O [cytosol] + ATP [cytosol] + gly-asp-L [extracellular space] → ADP [cytosol] + Phosphate [cytosol] + H+ [cytosol] + gly-asp-L [cytosol] | several | 3.6.3.23 | bin51.fa_assembly.RAST.CDS.1722 and bin51.fa_assembly.RAST.CDS.1106_mRNA and bin51.fa_assembly.RAST.CDS.1722_mRNA and bin51.fa_assembly.RAST.CDS.1106 | -
D-glucose transport via PEP:Pyr PTS | D-Glucose [extracellular space] + Phosphoenolpyruvate [cytosol] → Pyruvate [cytosol] + D-glucose-6-phosphate [cytosol] | several | - | bin51.fa_assembly.RAST.CDS.777 and bin51.fa_assembly.RAST.CDS.777_mRNA | -
Dipeptide transport via ABC system (gly-pro-L) | H2O [cytosol] + ATP [cytosol] + gly-pro-L [extracellular space] → ADP [cytosol] + Phosphate [cytosol] + H+ [cytosol] + gly-pro-L [cytosol] | several | 3.A.1.5.- | bin51.fa_assembly.RAST.CDS.1722 and bin51.fa_assembly.RAST.CDS.1106_mRNA and bin51.fa_assembly.RAST.CDS.1722_mRNA and bin51.fa_assembly.RAST.CDS.1106 | -
Gly-Leu ABC transporters | H2O [cytosol] + ATP [cytosol] + Gly-Leu [extracellular space] → ADP [cytosol] + Phosphate [cytosol] + H+ [cytosol] + Gly-Leu [cytosol] | several | 3.A.1.5.- | bin51.fa_assembly.RAST.CDS.1722 and bin51.fa_assembly.RAST.CDS.1106_mRNA and bin51.fa_assembly.RAST.CDS.1722_mRNA and bin51.fa_assembly.RAST.CDS.1106 | -
nonpolar-amino-acid-transporting ATPase | H2O [cytosol] + ATP [cytosol] + L-Isoleucine [extracellular space] → ADP [cytosol] + Phosphate [cytosol] + H+ [cytosol] + L-Isoleucine [cytosol] | several | 3.6.3.22 | bin51.fa_assembly.RAST.CDS.875_mRNA and bin51.fa_assembly.RAST.CDS.876_mRNA and bin51.fa_assembly.RAST.CDS.878 and bin51.fa_assembly.RAST.CDS.384_mRNA and bin51.fa_assembly.RAST.CDS.824_mRNA and bin51.fa_assembly.RAST.CDS.2222_mRNA and bin51.fa_assembly.RAST.CDS.876 and bin51.fa_assembly.RAST.CDS.2224 and bin51.fa_assembly.RAST.CDS.874 and bin51.fa_assembly.RAST.CDS.877 and bin51.fa_assembly.RAST.CDS.2224_mRNA and bin51.fa_assembly.RAST.CDS.822 and bin51.fa_assembly.RAST.CDS.2223_mRNA and bin51.fa_assembly.RAST.CDS.821_mRNA and bin51.fa_assembly.RAST.CDS.383 and bin51.fa_assembly.RAST.CDS.2222 and bin51.fa_assembly.RAST.CDS.2225 and bin51.fa_assembly.RAST.CDS.821 and bin51.fa_assembly.RAST.CDS.382 and bin51.fa_assembly.RAST.CDS.381_mRNA and bin51.fa_assembly.RAST.CDS.877_mRNA and bin51.fa_assembly.RAST.CDS.823_mRNA and bin51.fa_assembly.RAST.CDS.2223 and bin51.fa_assembly.RAST.CDS.382_mRNA and bin51.fa_assembly.RAST.CDS.878_mRNA and bin51.fa_assembly.RAST.CDS.822_mRNA and bin51.fa_assembly.RAST.CDS.823 and bin51.fa_assembly.RAST.CDS.874_mRNA and bin51.fa_assembly.RAST.CDS.2225_mRNA and bin51.fa_assembly.RAST.CDS.824 and bin51.fa_assembly.RAST.CDS.383_mRNA and bin51.fa_assembly.RAST.CDS.381 and bin51.fa_assembly.RAST.CDS.875 and bin51.fa_assembly.RAST.CDS.384 | -
Biotin ABC transporter | H2O [cytosol] + ATP [cytosol] + BIOT [extracellular space] → ADP [cytosol] + Phosphate [cytosol] + H+ [cytosol] + BIOT [cytosol] | several | - | bin51.fa_assembly.RAST.CDS.1130_mRNA and bin51.fa_assembly.RAST.CDS.1130 | -
Dipeptide transport via ABC system (gly-glu) | H2O [cytosol] + ATP [cytosol] + gly-glu-L [extracellular space] → ADP [cytosol] + Phosphate [cytosol] + H+ [cytosol] + gly-glu-L [cytosol] | several | - | bin51.fa_assembly.RAST.CDS.1722 and bin51.fa_assembly.RAST.CDS.1106_mRNA and bin51.fa_assembly.RAST.CDS.1722_mRNA and bin51.fa_assembly.RAST.CDS.1106 | -
oligopeptide-transporting ATPase | H2O [cytosol] + ATP [cytosol] + Ala-Gln [extracellular space] → ADP [cytosol] + Phosphate [cytosol] + H+ [cytosol] + Ala-Gln [cytosol] | several | 3.6.3.23 | bin51.fa_assembly.RAST.CDS.1722 and bin51.fa_assembly.RAST.CDS.1106_mRNA and bin51.fa_assembly.RAST.CDS.1722_mRNA and bin51.fa_assembly.RAST.CDS.1106 | -
Dipeptide transport via ABC system (met-ala) | H2O [cytosol] + ATP [cytosol] + met-L-ala-L [extracellular space] → ADP [cytosol] + Phosphate [cytosol] + H+ [cytosol] + met-L-ala-L [cytosol] | several | 3.A.1.5.- | bin51.fa_assembly.RAST.CDS.1722 and bin51.fa_assembly.RAST.CDS.1106_mRNA and bin51.fa_assembly.RAST.CDS.1722_mRNA and bin51.fa_assembly.RAST.CDS.1106 | -
Dipeptide transport via ABC system (gly-asn) | H2O [cytosol] + ATP [cytosol] + gly-asn-L [extracellular space] → ADP [cytosol] + Phosphate [cytosol] + H+ [cytosol] + gly-asn-L [cytosol] | several | 3.A.1.5.- | bin51.fa_assembly.RAST.CDS.1722 and bin51.fa_assembly.RAST.CDS.1106_mRNA and bin51.fa_assembly.RAST.CDS.1722_mRNA and bin51.fa_assembly.RAST.CDS.1106 | -
Octadecanoate transport via proton symport | H+ [extracellular space] + ocdca [extracellular space] ⇌ H+ [cytosol] + ocdca [cytosol] | several | - | bin51.fa_assembly.RAST.CDS.1353 and bin51.fa_assembly.RAST.CDS.1353_mRNA | -
oligopeptide-transporting ATPase | H2O [cytosol] + ATP [cytosol] + Ala-His [extracellular space] → ADP [cytosol] + Phosphate [cytosol] + H+ [cytosol] + Ala-His [cytosol] | several | 3.6.3.23 | bin51.fa_assembly.RAST.CDS.1722 and bin51.fa_assembly.RAST.CDS.1106_mRNA and bin51.fa_assembly.RAST.CDS.1722_mRNA and bin51.fa_assembly.RAST.CDS.1106 | -
Zn2+:proton symport | Zn2+ [extracellular space] + H+ [extracellular space] ⇌ Zn2+ [cytosol] + H+ [cytosol] | several | - | bin51.fa_assembly.RAST.CDS.2036_mRNA and bin51.fa_assembly.RAST.CDS.2036 | -
Tetrathionate transport in via proton symport | H+ [extracellular space] + Tetrathionate [extracellular space] ⇌ H+ [cytosol] + Tetrathionate [cytosol] | several | - | - | -
ATP phosphohydrolase (ferric-ion-transporting) | H2O [cytosol] + ATP [cytosol] + fe3 [extracellular space] → ADP [cytosol] + Phosphate [cytosol] + H+ [cytosol] + fe3 [cytosol] | several | 3.6.3.30 | - | -
TrnRxn_cpd03662 | n-Butanol [cytosol] ⇌ n-Butanol [extracellular space] | several | - | - | -
hydrogen transport via diffusion (extracellular to periplasm) | H2 [cytosol] ⇌ H2 [extracellular space] | several | - | - | -
D-lactate transport via proton symport (periplasm) | H+ [extracellular space] + D-Lactate [extracellular space] ⇌ H+ [cytosol] + D-Lactate [cytosol] | several | - | - | -
h2s transport (periplasm) | H2S [cytosol] ⇌ H2S [extracellular space] | several | - | - | -
4-Hydroxybenzoate transport via proton symport | H+ [extracellular space] + 4-Hydroxybenzoate [extracellular space] → 4-Hydroxybenzoate [cytosol] + H+ [cytosol] | several | - | - | -
AMP transport in/out via proton symport | AMP [extracellular space] + H+ [extracellular space] → AMP [cytosol] + H+ [cytosol] | several | - | - | -
CoA transporter | CoA [extracellular space] → CoA [cytosol] | several | - | - | -
calcium transport in/out via proton antiporter | Ca2+ [extracellular space] + H+ [cytosol] → Ca2+ [cytosol] + H+ [extracellular space] | several | 2.A.19.-.- | - | -
sulfate transport in via proton symport | Sulfate [extracellular space] + H+ [extracellular space] → Sulfate [cytosol] + H+ [cytosol] | several | 2.A.53.-.- | - | -
folate transport via proton simport | H+ [extracellular space] + Folate [extracellular space] → H+ [cytosol] + Folate [cytosol] | several | - | - | -
Copper transport via ABC system | H2O [cytosol] + ATP [cytosol] + Cu2+ [extracellular space] → ADP [cytosol] + Phosphate [cytosol] + Cu2+ [cytosol] + H+ [cytosol] | several | - | bin51.fa_assembly.RAST.CDS.1231 and bin51.fa_assembly.RAST.CDS.2262 and bin51.fa_assembly.RAST.CDS.2276 | -
Copper-transporting ATPase | H2O [cytosol] + ATP [cytosol] + Cu2+ [cytosol] → ADP [cytosol] + Phosphate [cytosol] + Cu2+ [extracellular space] + H+ [cytosol] | several | 3.6.3.4, 3.6.3.- | bin51.fa_assembly.RAST.CDS.1231 and bin51.fa_assembly.RAST.CDS.2262 and bin51.fa_assembly.RAST.CDS.2276 | -
monosaccharide-transporting ATPase | H2O [cytosol] + ATP [cytosol] + D-Ribose [extracellular space] → ADP [cytosol] + Phosphate [cytosol] + H+ [cytosol] + D-Ribose [cytosol] | several | 3.6.3.17 | bin51.fa_assembly.RAST.CDS.81 and bin51.fa_assembly.RAST.CDS.81_mRNA | -
D-ribose transport out via ABC system | H2O [cytosol] + ATP [cytosol] + D-Ribose [cytosol] → ADP [cytosol] + Phosphate [cytosol] + H+ [cytosol] + D-Ribose [extracellular space] | several | 3.A.1.2.- | bin51.fa_assembly.RAST.CDS.81 and bin51.fa_assembly.RAST.CDS.81_mRNA | -

Genes: bin51.fa_assembly.RAST.CDS.2334, bin51.fa_assembly.RAST.CDS.2384, bin51.fa_assembly.RAST.CDS.2384_mRNA, bin51.fa_assembly.RAST.CDS.2524_mRNA, bin51.fa_assembly.RAST.CDS.2447_mRNA, bin51.fa_assembly.RAST.CDS.2050, bin51.fa_assembly.RAST.CDS.1919, bin51.fa_assembly.RAST.CDS.992, bin51.fa_assembly.RAST.CDS.2524, bin51.fa_assembly.RAST.CDS.1986_mRNA, bin51.fa_assembly.RAST.CDS.1891_mRNA, bin51.fa_assembly.RAST.CDS.996_mRNA, bin51.fa_assembly.RAST.CDS.946_mRNA, bin51.fa_assembly.RAST.CDS.1891, bin51.fa_assembly.RAST.CDS.736, bin51.fa_assembly.RAST.CDS.1882_mRNA, bin51.fa_assembly.RAST.CDS.909_mRNA, bin51.fa_assembly.RAST.CDS.1986, bin51.fa_assembly.RAST.CDS.1830, bin51.fa_assembly.RAST.CDS.1056, bin51.fa_assembly.RAST.CDS.736_mRNA, bin51.fa_assembly.RAST.CDS.2447, bin51.fa_assembly.RAST.CDS.1882, bin51.fa_assembly.RAST.CDS.1830_mRNA, bin51.fa_assembly.RAST.CDS.996, bin51.fa_assembly.RAST.CDS.909, bin51.fa_assembly.RAST.CDS.1919_mRNA, bin51.fa_assembly.RAST.CDS.946, bin51.fa_assembly.RAST.CDS.2050_mRNA, bin51.fa_assembly.RAST.CDS.2334_mRNA, bin51.fa_assembly.RAST.CDS.1056_mRNA, bin51.fa_assembly.RAST.CDS.992_mRNA, bin51.fa_assembly.RAST.CDS.2274, bin51.fa_assembly.RAST.CDS.2272, bin51.fa_assembly.RAST.CDS.2274_mRNA, bin51.fa_assembly.RAST.CDS.2272_mRNA, bin51.fa_assembly.RAST.CDS.1231, bin51.fa_assembly.RAST.CDS.2262, bin51.fa_assembly.RAST.CDS.2276, bin51.fa_assembly.RAST.CDS.1722, bin51.fa_assembly.RAST.CDS.1106_mRNA, bin51.fa_assembly.RAST.CDS.1722_mRNA, bin51.fa_assembly.RAST.CDS.1106, bin51.fa_assembly.RAST.CDS.777, bin51.fa_assembly.RAST.CDS.777_mRNA, bin51.fa_assembly.RAST.CDS.1107, bin51.fa_assembly.RAST.CDS.1677, bin51.fa_assembly.RAST.CDS.1676, bin51.fa_assembly.RAST.CDS.1108, bin51.fa_assembly.RAST.CDS.1720, bin51.fa_assembly.RAST.CDS.612_mRNA, bin51.fa_assembly.RAST.CDS.611, bin51.fa_assembly.RAST.CDS.611_mRNA, bin51.fa_assembly.RAST.CDS.612, bin51.fa_assembly.RAST.CDS.2273, bin51.fa_assembly.RAST.CDS.1353, bin51.fa_assembly.RAST.CDS.1353_mRNA, bin51.fa_assembly.RAST.CDS.1201_mRNA, bin51.fa_assembly.RAST.CDS.1745_mRNA, bin51.fa_assembly.RAST.CDS.755_mRNA, bin51.fa_assembly.RAST.CDS.1745, bin51.fa_assembly.RAST.CDS.755, bin51.fa_assembly.RAST.CDS.1201, bin51.fa_assembly.RAST.CDS.2460, bin51.fa_assembly.RAST.CDS.1110, bin51.fa_assembly.RAST.CDS.1109, bin51.fa_assembly.RAST.CDS.1675, bin51.fa_assembly.RAST.CDS.609, bin51.fa_assembly.RAST.CDS.610, bin51.fa_assembly.RAST.CDS.1674, bin51.fa_assembly.RAST.CDS.737_mRNA, bin51.fa_assembly.RAST.CDS.738, bin51.fa_assembly.RAST.CDS.737, bin51.fa_assembly.RAST.CDS.738_mRNA, bin51.fa_assembly.RAST.CDS.2307, bin51.fa_assembly.RAST.CDS.2307_mRNA, bin51.fa_assembly.RAST.CDS.1481, bin51.fa_assembly.RAST.CDS.1481_mRNA, bin51.fa_assembly.RAST.CDS.1480_mRNA, bin51.fa_assembly.RAST.CDS.1480, bin51.fa_assembly.RAST.CDS.81, bin51.fa_assembly.RAST.CDS.81_mRNA, bin51.fa_assembly.RAST.CDS.1203_mRNA, bin51.fa_assembly.RAST.CDS.1203, bin51.fa_assembly.RAST.CDS.1199, bin51.fa_assembly.RAST.CDS.1199_mRNA, bin51.fa_assembly.RAST.CDS.1623_mRNA, bin51.fa_assembly.RAST.CDS.1623, bin51.fa_assembly.RAST.CDS.1477, bin51.fa_assembly.RAST.CDS.1476, bin51.fa_assembly.RAST.CDS.1478, bin51.fa_assembly.RAST.CDS.875_mRNA, bin51.fa_assembly.RAST.CDS.876_mRNA, bin51.fa_assembly.RAST.CDS.878, bin51.fa_assembly.RAST.CDS.384_mRNA, bin51.fa_assembly.RAST.CDS.824_mRNA, bin51.fa_assembly.RAST.CDS.2222_mRNA, bin51.fa_assembly.RAST.CDS.876, bin51.fa_assembly.RAST.CDS.2224, bin51.fa_assembly.RAST.CDS.874, bin51.fa_assembly.RAST.CDS.877, bin51.fa_assembly.RAST.CDS.2224_mRNA, bin51.fa_assembly.RAST.CDS.822, bin51.fa_assembly.RAST.CDS.2223_mRNA, bin51.fa_assembly.RAST.CDS.821_mRNA, bin51.fa_assembly.RAST.CDS.383, bin51.fa_assembly.RAST.CDS.2222, bin51.fa_assembly.RAST.CDS.2225, bin51.fa_assembly.RAST.CDS.821, bin51.fa_assembly.RAST.CDS.382, bin51.fa_assembly.RAST.CDS.381_mRNA, bin51.fa_assembly.RAST.CDS.877_mRNA, bin51.fa_assembly.RAST.CDS.823_mRNA, bin51.fa_assembly.RAST.CDS.2223, bin51.fa_assembly.RAST.CDS.382_mRNA, bin51.fa_assembly.RAST.CDS.878_mRNA, bin51.fa_assembly.RAST.CDS.822_mRNA, bin51.fa_assembly.RAST.CDS.823, bin51.fa_assembly.RAST.CDS.874_mRNA, bin51.fa_assembly.RAST.CDS.2225_mRNA, bin51.fa_assembly.RAST.CDS.824, bin51.fa_assembly.RAST.CDS.383_mRNA, bin51.fa_assembly.RAST.CDS.381, bin51.fa_assembly.RAST.CDS.875, bin51.fa_assembly.RAST.CDS.384, bin51.fa_assembly.RAST.CDS.1130_mRNA, bin51.fa_assembly.RAST.CDS.1130, bin51.fa_assembly.RAST.CDS.2036_mRNA, bin51.fa_assembly.RAST.CDS.2036

Subsystem: Transport